One subsystem of EMBL GEMs Acidobacterium capsulatum ATCC 51196, a genome-scale metabolic model of Acidobacterium capsulatum ATCC 51196: 5 reactions and 4 genes.
The model file names no subsystems; reactions are grouped by the subsystem or pathway that their identifiers have in BiGG, VMH, KEGG or MetaCyc, so a group may be only a fragment of its pathway.

1. DCTP deaminase, EC 3.5.4.13
   CTP + H+ + H2O => Ammonium + UTP  (cytosol)
   Genes: WP_015898368.1

2. Pyrimidine-nucleoside phosphorylase (cytosine), EC 2.4.2.2
   Cytosine + Alpha-D-Ribose 1-phosphate => Cytidine + Phosphate  (cytosol)
   Genes: WP_015896842.1

3. ITP:cytidine 5'-phosphotransferase, EC 2.7.1.48
   Cytidine + ITP => CMP + H+ + IDP  (cytosol)
   Genes: WP_015896845.1

4. Pyruvate kinase(5), EC 2.7.1.40
   H+ + IDP + Phosphoenolpyruvate => ITP + Pyruvate  (cytosol)
   Genes: WP_015896997.1

5. Uridine kinase (ITP:Uridine), EC 2.7.1.48
   ITP + Uridine => H+ + IDP + UMP  (cytosol)
   Genes: WP_015896845.1

Subsystem: Pyrimidine metabolism